One subsystem of lane122s000522_shovill (franciscozorrilla/soil_auxo), a genome-scale metabolic model of an organism or community that the file does not name: 10 reactions and 14 genes.
The model file names no subsystems; reactions are grouped by the subsystem or pathway that their identifiers have in BiGG, VMH, KEGG or MetaCyc, so a group may be only a fragment of its pathway.

1. Fumarate reductase, EC 1.3.99.1
   2-Demethylmenaquinol 8 + Fumarate -> 2-Demethylmenaquinone 8 + Succinate  (cytosol)

2. Succinyl-CoA synthetase (ADP-forming), EC 6.2.1.5
   ATP + Coenzyme A + Succinate <-> ADP + Phosphate + Succinyl-CoA  (cytosol)
   Genes: contig00001_777 and contig00001_778

3. Fumarase, EC 4.2.1.2
   Fumarate + H2O <-> L-Malate  (cytosol)
   Genes: contig00003_44

4. Malate dehydrogenase, EC 1.1.1.299, 1.1.1.37
   L-Malate + Nicotinamide adenine dinucleotide <-> H+ + Nicotinamide adenine dinucleotide - reduced + Oxaloacetate  (cytosol)
   Genes: contig00001_39

5. Citrate synthase, EC 2.3.3.1, 2.3.3.16, 2.3.3.3
   Acetyl-CoA + H2O + Oxaloacetate -> Citrate + Coenzyme A + H+  (cytosol)
   Genes: contig00001_37

6. Aconitate hydratase, EC 4.2.1.3
   Citrate <-> Isocitrate  (cytosol)
   Genes: contig00005_113

7. Isocitrate dehydrogenase (NADP), EC 1.1.1.42
   Isocitrate + Nicotinamide adenine dinucleotide phosphate <-> 2-Oxoglutarate + CO2 + Nicotinamide adenine dinucleotide phosphate - reduced  (cytosol)
   Genes: contig00001_38

8. 2-Oxogluterate dehydrogenase, EC 1.2.1.52, 1.2.4.2, 1.8.1.4, 2.3.1.61
   2-Oxoglutarate + Coenzyme A + Nicotinamide adenine dinucleotide -> CO2 + Nicotinamide adenine dinucleotide - reduced + Succinyl-CoA  (cytosol)
   Genes: contig00001_643 and contig00003_498 and contig00003_499

9. 2 oxoglutarate decarboxylase, EC 4.1.1.71
   2-Oxoglutarate + H+ -> CO2 + Succinic semialdehyde  (cytosol)
   Genes: contig00023_3

10. Succinate dehydrogenase, EC 1.3.5.1
   Flavin adenine dinucleotide reduced + Fumarate -> Flavin adenine dinucleotide oxidized + Succinate  (cytosol)
   Genes: contig00001_116 and contig00001_117 and contig00001_118

Subsystem: Citric Acid Cycle